filtered-Reactions.tbl (DriesClose/Validation-PaRMMoSaHN): PWY-8425
Organism: an organism or community that the file does not name
5 reactions and 3 genes.

reaction | equation | compartment | EC | gene rule | PMID
Acetyl-CoA:acetyl-CoA C-acetyltransferase | 2 Acetyl-CoA <-> CoA + Acetoacetyl-CoA | cytosol | 2.3.1.16, 2.3.1.9 | HFBJIN_02335 or HFBJIN_18645 | -
butanoyl-CoA:acetyl-CoA C-butanoyltransferase | Acetyl-CoA + Butyryl-CoA <-> CoA + 3-Oxohexanoyl-CoA | cytosol | 2.3.1.9, 2.3.1.16 | HFBJIN_02335 or HFBJIN_18645 | -
(S)-3-Hydroxybutanoyl-CoA hydro-lyase | (S)-3-Hydroxybutyryl-CoA <-> H2O + Crotonyl-CoA | cytosol | 4.2.1.150 | HFBJIN_23100 | -
(3R)-3-Hydroxybutanoyl-CoA hydro-lyase | (R)-3-Hydroxybutanoyl-CoA <-> H2O + Crotonyl-CoA | cytosol | 4.2.1.150 | HFBJIN_23100 | -
rxn03874 | H2O + H+ + Crotonyl-CoA <-> 3-Hydroxybutanoyl-CoA | cytosol | 4.2.1.150 | HFBJIN_23100 | -

Genes: HFBJIN_02335, HFBJIN_18645, HFBJIN_23100